Path2Models BMID000000140614: Taurine and hypotaurine metabolism
Organism: Lactobacillus brevis (strain ATCC 367 / JCM 1170)
5 reactions and 12 genes.
The model assigns no subsystems; reactions are grouped by the KEGG pathway of their KEGG reaction, so a group may be only a fragment of its pathway. Arrows are two-way because the pipeline did not curate directions.

- H2O + L-alanine zwitterion + NAD(+) <-> H(+) + NADH(2-) + NH4(+) + pyruvate in the intracellular. L-Alanine:NAD+ oxidoreductase (deaminating) (EC 1.4.1.1), encoded by LVIS_1053 or MetaCyc_GJ8S_1053_MONOMER.
- CoA + acetyl phosphate(2-) <-> acetyl-CoA(4-) + phosphate in the intracellular. acetyl-CoA:phosphate acetyltransferase (EC 2.3.1.8), encoded by LVIS_0674 or MetaCyc_GJ8S_674_MONOMER.
- H(+) + L-cysteate(1-) <-> CO(2) + taurine in the intracellular. 3-Sulfo-L-alanine carboxy-lyase (taurine-forming) (EC 4.1.1.-, 4.1.1.15, 4.1.1.29), encoded by LVIS_0079 or LVIS_1847.
- H(+) + 3-sulfino-L-alanine <-> CO(2) + hypotaurine zwitterion in the intracellular. 3-Sulfino-L-alanine carboxy-lyase (EC 4.1.1.15, 4.1.1.29), encoded by LVIS_0079 or LVIS_1847.
- acetyl phosphate(2-) + ADP <-> acetate + ATP in the intracellular. ATP:acetate phosphotransferase (EC 2.7.2.1, 2.7.2.15), encoded by LVIS_0129 or LVIS_1190 or LVIS_1601 or MetaCyc_GJ8S_129_MONOMER or MetaCyc_GJ8S_1190_MONOMER or MetaCyc_GJ8S_1601_MONOMER.

Genes: LVIS_1053, MetaCyc_GJ8S_1053_MONOMER, LVIS_0674, MetaCyc_GJ8S_674_MONOMER, LVIS_0079, LVIS_1847, LVIS_0129, LVIS_1190, LVIS_1601, MetaCyc_GJ8S_129_MONOMER, MetaCyc_GJ8S_1190_MONOMER, MetaCyc_GJ8S_1601_MONOMER